Organism: Bos taurus
Category: Metabolic

## Steps
1. NADH + Dihydroxyacetone phosphate + Hydrogen Ion => NAD + Glycerol 3-phosphate; enzyme: Glycerol-3-phosphate dehydrogenase [NAD(+)], cytoplasmic (GPD1)
2. Pentadecanoyl-CoA + Glycerol 3-phosphate => Coenzyme A + LPA(15:0/0:0); enzyme: Dihydroxyacetone phosphate acyltransferase (GNPAT)
3. Transport: LPA(15:0/0:0) [Mitochondrial Outer Membrane] => LPA(15:0/0:0) [Endoplasmic Reticulum Membrane]
4. alpha-Linolenoyl-CoA + LPA(15:0/0:0) => Coenzyme A + PA(15:0/18:3(9Z,12Z,15Z)); enzyme: 1-acyl-sn-glycerol-3-phosphate acyltransferase alpha (AGPAT1)
5. Water + PA(15:0/18:3(9Z,12Z,15Z)) => DG(15:0/18:3(9Z,12Z,15Z)/0:0) + Phosphate; enzyme: Lipin 1 (LPIN1)
6. DG(15:0/18:3(9Z,12Z,15Z)/0:0) + Eicosatetraenoyl-CoA => Coenzyme A + TG(15:0/18:3(9Z,12Z,15Z)/20:4(8Z,11Z,14Z,17Z)); enzyme: Diacylglycerol O-acyltransferase 1 (DGAT1)

## Linked pathways
Glycolysis via Dihydroxyacetone phosphate

## Proteins
Glycerol-3-phosphate dehydrogenase [NAD(+)], cytoplasmic (GPD1, Q5EA88); Dihydroxyacetone phosphate acyltransferase (GNPAT, A4IF87); Lipin 1 (LPIN1, E1BPE8); Diacylglycerol O-acyltransferase 1 (DGAT1, Q8MK44); 1-acyl-sn-glycerol-3-phosphate acyltransferase alpha (AGPAT1, Q95JH2)

## Metabolites
Coenzyme A; DG(15:0/18:3(9Z,12Z,15Z)/0:0); Dihydroxyacetone phosphate; Eicosatetraenoyl-CoA; Glycerol 3-phosphate; Hydrogen Ion; LPA(15:0/0:0); NAD; NADH; PA(15:0/18:3(9Z,12Z,15Z)); Pentadecanoyl-CoA; Phosphate; TG(15:0/18:3(9Z,12Z,15Z)/20:4(8Z,11Z,14Z,17Z)); Water; alpha-Linolenoyl-CoA

## Description
A triglyceride (TG, triacylglycerol, TAG, or triacylglyceride) is an ester derived from glycerol and three fatty acids. Triglycerides are the main constituents of body fat in humans and other animals, as well as vegetable fat. They are also present in the blood to enable the bidirectional transference of adipose fat and blood glucose from the liver, and are a major component of human skin oils (Wikipedia). De novo biosynthesis of triglycerides is also known as the phosphatidic acid pathway, and it is mainly associated with the liver and adipose tissue. All membrane-localized enzymes are coloured dark green in the image. First, dihydroxyacetone phosphate (or glycerone phosphate) from glycolysis is used by the cytosolic enzyme glycerol-3-phosphate dehydrogenase [NAD(+)] to synthesize sn-glycerol 3-phosphate. Second, the mitochondrial outer membrane enzyme glycerol-3-phosphate acyltransferase esterifies an acyl-group to the sn-1 position of sn-glycerol 3-phosphate to form 1-acyl-sn-glycerol 3-phosphate (lysophosphatidic acid or LPA). The next three steps are localized to the endoplasmic reticulum membrane. The enzyme 1-acyl-sn-glycerol-3-phosphate acyltransferase converts LPA into phosphatidic acid (1,2-diacyl-sn-glycerol 3-phosphate) by esterifying an acyl-group to the sn-2 position of the glycerol backbone. Next, magnesium-dependent phosphatidate phosphatase catalyzes the conversion of phosphatidic acid into diacylglycerol. Last, the enzyme diacylglycerol O-acyltransferase synthesizes triacylglycerol from diacylglycerol and a fatty acyl-CoA.

Pathway: De Novo Triacylglycerol Biosynthesis TG(15:0/18:3(9Z,12Z,15Z)/20:4(8Z,11Z,14Z,17Z)) (SMP0073689, PW074705)